One subsystem of The Consensus Genome-Scale Metabolic Model of Yeast (SysBioChalmers/workshops), a genome-scale metabolic model of Saccharomyces cerevisiae S288C: 605 reactions and 293 genes (part 3 of 3).

reaction | equation | compartment | EC | gene rule | PMID
ethanolaminephosphotransferase (1-16:1, 2-16:1), ER membrane | diglyceride (1-16:1, 2-16:1) + CDP-ethanolamine => H+ + CMP + phosphatidylethanolamine (1-16:1, 2-16:1) | endoplasmic reticulum membrane | 2.7.8.1, 2.7.8.2 | EPT1 [YHR123W] | -
PE methyltransferase (1-16:1, 2-16:1), ER membrane | S-adenosyl-L-methionine + phosphatidylethanolamine (1-16:1, 2-16:1) => H+ + S-adenosyl-L-homocysteine + phosphatidyl-N-methylethanolamine (1-16:1, 2-16:1) | endoplasmic reticulum membrane | 2.1.1.17, 2.1.1.71 | CHO2 [YGR157W] or OPI3 [YJR073C] | -
phosphatidyl-N-methylethanolamine methyltransferase (1-16:1, 2-16:1), ER membrane | S-adenosyl-L-methionine + phosphatidyl-N-methylethanolamine (1-16:1, 2-16:1) => H+ + S-adenosyl-L-homocysteine + phosphatidyl-N,N-dimethylethanolamine (1-16:1, 2-16:1) | endoplasmic reticulum membrane | 2.1.1.17, 2.1.1.71 | OPI3 [YJR073C] | -
phosphatidyl-N,N-dimethylethanolamine methyltransferase (1-16:1, 2-16:1), ER membrane | S-adenosyl-L-methionine + phosphatidyl-N,N-dimethylethanolamine (1-16:1, 2-16:1) => H+ + S-adenosyl-L-homocysteine + phosphatidylcholine (1-16:1, 2-16:1) | endoplasmic reticulum membrane | 2.1.1.17, 2.1.1.71 | OPI3 [YJR073C] | -
cholinephosphotransferase (1-16:1, 2-16:1), ER membrane | diglyceride (1-16:1, 2-16:1) + CDP-choline => H+ + CMP + phosphatidylcholine (1-16:1, 2-16:1) | endoplasmic reticulum membrane | 2.7.8.1, 2.7.8.2 | EPT1 [YHR123W] or CPT1 [YNL130C] | -
1-acyl-sn-glycerol-3-phosphate acyltransferase (1-16:1, 2-18:1), ER membrane | oleoyl-CoA + 1-acyl-sn-glycerol 3-phosphate (16:1) => CoA + phosphatidate (1-16:1, 2-18:1) | endoplasmic reticulum membrane | 2.3.1.23, 2.3.1.51 | SLC1 [YDL052C] or ALE1 [YOR175C] | -
PA phosphatase (1-16:1, 2-18:1), ER membrane | H2O + phosphatidate (1-16:1, 2-18:1) => phosphate + diglyceride (1-16:1, 2-18:1) | endoplasmic reticulum membrane | 3.1.3.4 | PAH1 [YMR165C] | -
DAG kinase (1-16:1, 2-18:1), ER membrane | diglyceride (1-16:1, 2-18:1) + CTP => H+ + phosphatidate (1-16:1, 2-18:1) + CDP | endoplasmic reticulum membrane | 2.7.1.174 | DGK1 [YOR311C] | -
CDP-diacylglycerol synthase (1-16:1, 2-18:1), ER membrane | H+ + phosphatidate (1-16:1, 2-18:1) + CTP <=> diphosphate + CDP-diacylglycerol (1-16:1, 2-18:1) | endoplasmic reticulum membrane | 2.7.7.41 | CDS1 [YBR029C] | -
PS synthase (1-16:1, 2-18:1), ER membrane | CDP-diacylglycerol (1-16:1, 2-18:1) + L-serine => H+ + CMP + phosphatidyl-L-serine (1-16:1, 2-18:1) | endoplasmic reticulum membrane | 2.7.8.8 | CHO1 [YER026C] | -
ethanolaminephosphotransferase (1-16:1, 2-18:1), ER membrane | diglyceride (1-16:1, 2-18:1) + CDP-ethanolamine => H+ + CMP + phosphatidylethanolamine (1-16:1, 2-18:1) | endoplasmic reticulum membrane | 2.7.8.1, 2.7.8.2 | EPT1 [YHR123W] | -
PE methyltransferase (1-16:1, 2-18:1), ER membrane | S-adenosyl-L-methionine + phosphatidylethanolamine (1-16:1, 2-18:1) => H+ + S-adenosyl-L-homocysteine + phosphatidyl-N-methylethanolamine (1-16:1, 2-18:1) | endoplasmic reticulum membrane | 2.1.1.17, 2.1.1.71 | CHO2 [YGR157W] or OPI3 [YJR073C] | -
phosphatidyl-N-methylethanolamine methyltransferase (1-16:1, 2-18:1), ER membrane | S-adenosyl-L-methionine + phosphatidyl-N-methylethanolamine (1-16:1, 2-18:1) => H+ + S-adenosyl-L-homocysteine + phosphatidyl-N,N-dimethylethanolamine (1-16:1, 2-18:1) | endoplasmic reticulum membrane | 2.1.1.17, 2.1.1.71 | OPI3 [YJR073C] | -
phosphatidyl-N,N-dimethylethanolamine methyltransferase (1-16:1, 2-18:1), ER membrane | S-adenosyl-L-methionine + phosphatidyl-N,N-dimethylethanolamine (1-16:1, 2-18:1) => H+ + S-adenosyl-L-homocysteine + phosphatidylcholine (1-16:1, 2-18:1) | endoplasmic reticulum membrane | 2.1.1.17, 2.1.1.71 | OPI3 [YJR073C] | -
cholinephosphotransferase (1-16:1, 2-18:1), ER membrane | diglyceride (1-16:1, 2-18:1) + CDP-choline => H+ + CMP + phosphatidylcholine (1-16:1, 2-18:1) | endoplasmic reticulum membrane | 2.7.8.1, 2.7.8.2 | EPT1 [YHR123W] or CPT1 [YNL130C] | -
glycerol-3-phosphate acyltransferase (18:1), ER membrane | oleoyl-CoA + glycerol 3-phosphate => CoA + 1-acyl-sn-glycerol 3-phosphate (18:1) | endoplasmic reticulum membrane | 2.3.1.15, 2.3.1.42 | GPT2 [YKR067W] | -
1-acyl-sn-glycerol-3-phosphate acyltransferase (1-18:1, 2-16:1), ER membrane | palmitoleoyl-CoA(4-) + 1-acyl-sn-glycerol 3-phosphate (18:1) => CoA + phosphatidate (1-18:1, 2-16:1) | endoplasmic reticulum membrane | 2.3.1.23, 2.3.1.51 | ALE1 [YOR175C] | -
PA phosphatase (1-18:1, 2-16:1), ER membrane | H2O + phosphatidate (1-18:1, 2-16:1) => phosphate + diglyceride (1-18:1, 2-16:1) | endoplasmic reticulum membrane | 3.1.3.4 | PAH1 [YMR165C] | -
DAG kinase (1-18:1, 2-16:1), ER membrane | diglyceride (1-18:1, 2-16:1) + CTP => H+ + phosphatidate (1-18:1, 2-16:1) + CDP | endoplasmic reticulum membrane | 2.7.1.174 | DGK1 [YOR311C] | -
CDP-diacylglycerol synthase (1-18:1, 2-16:1), ER membrane | H+ + phosphatidate (1-18:1, 2-16:1) + CTP <=> diphosphate + CDP-diacylglycerol (1-18:1, 2-16:1) | endoplasmic reticulum membrane | 2.7.7.41 | CDS1 [YBR029C] | -
PS synthase (1-18:1, 2-16:1), ER membrane | CDP-diacylglycerol (1-18:1, 2-16:1) + L-serine => H+ + CMP + phosphatidyl-L-serine (1-18:1, 2-16:1) | endoplasmic reticulum membrane | 2.7.8.8 | CHO1 [YER026C] | -
ethanolaminephosphotransferase (1-18:1, 2-16:1), ER membrane | diglyceride (1-18:1, 2-16:1) + CDP-ethanolamine => H+ + CMP + phosphatidylethanolamine (1-18:1, 2-16:1) | endoplasmic reticulum membrane | 2.7.8.1, 2.7.8.2 | EPT1 [YHR123W] | -
PE methyltransferase (1-18:1, 2-16:1), ER membrane | S-adenosyl-L-methionine + phosphatidylethanolamine (1-18:1, 2-16:1) => H+ + S-adenosyl-L-homocysteine + phosphatidyl-N-methylethanolamine (1-18:1, 2-16:1) | endoplasmic reticulum membrane | 2.1.1.17, 2.1.1.71 | CHO2 [YGR157W] or OPI3 [YJR073C] | -
phosphatidyl-N-methylethanolamine methyltransferase (1-18:1, 2-16:1), ER membrane | S-adenosyl-L-methionine + phosphatidyl-N-methylethanolamine (1-18:1, 2-16:1) => H+ + S-adenosyl-L-homocysteine + phosphatidyl-N,N-dimethylethanolamine (1-18:1, 2-16:1) | endoplasmic reticulum membrane | 2.1.1.17, 2.1.1.71 | OPI3 [YJR073C] | -
phosphatidyl-N,N-dimethylethanolamine methyltransferase (1-18:1, 2-16:1), ER membrane | S-adenosyl-L-methionine + phosphatidyl-N,N-dimethylethanolamine (1-18:1, 2-16:1) => H+ + S-adenosyl-L-homocysteine + phosphatidylcholine (1-18:1, 2-16:1) | endoplasmic reticulum membrane | 2.1.1.17, 2.1.1.71 | OPI3 [YJR073C] | -
cholinephosphotransferase (1-18:1, 2-16:1), ER membrane | diglyceride (1-18:1, 2-16:1) + CDP-choline => H+ + CMP + phosphatidylcholine (1-18:1, 2-16:1) | endoplasmic reticulum membrane | 2.7.8.1, 2.7.8.2 | EPT1 [YHR123W] or CPT1 [YNL130C] | -
1-acyl-sn-glycerol-3-phosphate acyltransferase (1-18:1, 2-18:1), ER membrane | oleoyl-CoA + 1-acyl-sn-glycerol 3-phosphate (18:1) => CoA + phosphatidate (1-18:1, 2-18:1) | endoplasmic reticulum membrane | 2.3.1.23, 2.3.1.51 | SLC1 [YDL052C] or ALE1 [YOR175C] | -
PA phosphatase (1-18:1, 2-18:1), ER membrane | H2O + phosphatidate (1-18:1, 2-18:1) => phosphate + diglyceride (1-18:1, 2-18:1) | endoplasmic reticulum membrane | 3.1.3.4 | PAH1 [YMR165C] | -
DAG kinase (1-18:1, 2-18:1), ER membrane | diglyceride (1-18:1, 2-18:1) + CTP => H+ + phosphatidate (1-18:1, 2-18:1) + CDP | endoplasmic reticulum membrane | 2.7.1.174 | DGK1 [YOR311C] | -
CDP-diacylglycerol synthase (1-18:1, 2-18:1), ER membrane | H+ + phosphatidate (1-18:1, 2-18:1) + CTP <=> diphosphate + CDP-diacylglycerol (1-18:1, 2-18:1) | endoplasmic reticulum membrane | 2.7.7.41 | CDS1 [YBR029C] | -
PS synthase (1-18:1, 2-18:1), ER membrane | CDP-diacylglycerol (1-18:1, 2-18:1) + L-serine => H+ + CMP + phosphatidyl-L-serine (1-18:1, 2-18:1) | endoplasmic reticulum membrane | 2.7.8.8 | CHO1 [YER026C] | -
ethanolaminephosphotransferase (1-18:1, 2-18:1), ER membrane | diglyceride (1-18:1, 2-18:1) + CDP-ethanolamine => H+ + CMP + phosphatidylethanolamine (1-18:1, 2-18:1) | endoplasmic reticulum membrane | 2.7.8.1, 2.7.8.2 | EPT1 [YHR123W] | -
PE methyltransferase (1-18:1, 2-18:1), ER membrane | S-adenosyl-L-methionine + phosphatidylethanolamine (1-18:1, 2-18:1) => H+ + S-adenosyl-L-homocysteine + phosphatidyl-N-methylethanolamine (1-18:1, 2-18:1) | endoplasmic reticulum membrane | 2.1.1.17, 2.1.1.71 | CHO2 [YGR157W] or OPI3 [YJR073C] | -
phosphatidyl-N-methylethanolamine methyltransferase (1-18:1, 2-18:1), ER membrane | S-adenosyl-L-methionine + phosphatidyl-N-methylethanolamine (1-18:1, 2-18:1) => H+ + S-adenosyl-L-homocysteine + phosphatidyl-N,N-dimethylethanolamine (1-18:1, 2-18:1) | endoplasmic reticulum membrane | 2.1.1.17, 2.1.1.71 | OPI3 [YJR073C] | -
phosphatidyl-N,N-dimethylethanolamine methyltransferase (1-18:1, 2-18:1), ER membrane | S-adenosyl-L-methionine + phosphatidyl-N,N-dimethylethanolamine (1-18:1, 2-18:1) => H+ + S-adenosyl-L-homocysteine + phosphatidylcholine (1-18:1, 2-18:1) | endoplasmic reticulum membrane | 2.1.1.17, 2.1.1.71 | OPI3 [YJR073C] | -
cholinephosphotransferase (1-18:1, 2-18:1), ER membrane | diglyceride (1-18:1, 2-18:1) + CDP-choline => H+ + CMP + phosphatidylcholine (1-18:1, 2-18:1) | endoplasmic reticulum membrane | 2.7.8.1, 2.7.8.2 | EPT1 [YHR123W] or CPT1 [YNL130C] | -
dihydroxyacetone phosphate acyltransferase (16:1), ER membrane | palmitoleoyl-CoA(4-) + dihydroxyacetone phosphate => CoA + acylglycerone phosphate (16:1) | endoplasmic reticulum membrane | 2.3.1.15, 2.3.1.42 | SCT1 [YBL011W] or GPT2 [YKR067W] | -
dihydroxyacetone phosphate acyltransferase (18:1), ER membrane | oleoyl-CoA + dihydroxyacetone phosphate => CoA + acylglycerone phosphate (18:1) | endoplasmic reticulum membrane | 2.3.1.15, 2.3.1.42 | GPT2 [YKR067W] | -
glycerol-3-phosphate acyltransferase (16:0), lipid particle | glycerol 3-phosphate + palmitoyl-CoA => CoA + 1-acyl-sn-glycerol 3-phosphate (16:0) | lipid particle | 2.3.1.15, 2.3.1.42 | GPT2 [YKR067W] | -
1-acyl-sn-glycerol-3-phosphate acyltransferase (1-16:0, 2-18:1), lipid particle | oleoyl-CoA + 1-acyl-sn-glycerol 3-phosphate (16:0) => CoA + phosphatidate (1-16:0, 2-18:1) | lipid particle | 2.3.1.51, 3.1.1.3 | SLC1 [YDL052C] or TGL4 [YKR089C] or TGL5 [YOR081C] | -
glycerol-3-phosphate acyltransferase (16:1), lipid particle | glycerol 3-phosphate + palmitoleoyl-CoA(4-) => CoA + 1-acyl-sn-glycerol 3-phosphate (16:1) | lipid particle | 2.3.1.15, 2.3.1.42 | GPT2 [YKR067W] | -
1-acyl-sn-glycerol-3-phosphate acyltransferase (1-16:1, 2-18:1), lipid particle | oleoyl-CoA + 1-acyl-sn-glycerol 3-phosphate (16:1) => CoA + phosphatidate (1-16:1, 2-18:1) | lipid particle | 2.3.1.51, 3.1.1.3 | SLC1 [YDL052C] or TGL4 [YKR089C] or TGL5 [YOR081C] | -
glycerol-3-phosphate acyltransferase (18:0), lipid particle | glycerol 3-phosphate + stearoyl-CoA => CoA + 1-acyl-sn-glycerol 3-phosphate (18:0) | lipid particle | 2.3.1.15, 2.3.1.42 | GPT2 [YKR067W] | -
1-acyl-sn-glycerol-3-phosphate acyltransferase (1-18:0, 2-18:1), lipid particle | oleoyl-CoA + 1-acyl-sn-glycerol 3-phosphate (18:0) => CoA + phosphatidate (1-18:0, 2-18:1) | lipid particle | 2.3.1.51, 3.1.1.3 | SLC1 [YDL052C] or TGL4 [YKR089C] or TGL5 [YOR081C] | -
glycerol-3-phosphate acyltransferase (18:1), lipid particle | glycerol 3-phosphate + oleoyl-CoA => CoA + 1-acyl-sn-glycerol 3-phosphate (18:1) | lipid particle | 2.3.1.15, 2.3.1.42 | GPT2 [YKR067W] | -
1-acyl-sn-glycerol-3-phosphate acyltransferase (1-18:1, 2-18:1), lipid particle | oleoyl-CoA + 1-acyl-sn-glycerol 3-phosphate (18:1) => CoA + phosphatidate (1-18:1, 2-18:1) | lipid particle | 2.3.1.51, 3.1.1.3 | SLC1 [YDL052C] or TGL4 [YKR089C] or TGL5 [YOR081C] | -
dihydroxyacetone phosphate acyltransferase (16:0), lipid particle | dihydroxyacetone phosphate + palmitoyl-CoA => CoA + acylglycerone phosphate (16:0) | lipid particle | 2.3.1.15, 2.3.1.42 | GPT2 [YKR067W] | -
dihydroxyacetone phosphate acyltransferase (16:1), lipid particle | dihydroxyacetone phosphate + palmitoleoyl-CoA(4-) => CoA + acylglycerone phosphate (16:1) | lipid particle | 2.3.1.15, 2.3.1.42 | GPT2 [YKR067W] | -
dihydroxyacetone phosphate acyltransferase (18:0), lipid particle | dihydroxyacetone phosphate + stearoyl-CoA => CoA + acylglycerone phosphate (18:0) | lipid particle | 2.3.1.15, 2.3.1.42 | GPT2 [YKR067W] | -
dihydroxyacetone phosphate acyltransferase (18:1), lipid particle | dihydroxyacetone phosphate + oleoyl-CoA => CoA + acylglycerone phosphate (18:1) | lipid particle | 2.3.1.15, 2.3.1.42 | GPT2 [YKR067W] | -
CDP-diacylglycerol synthase (1-16:0, 2-16:1), mitochondrial membrane | phosphatidate (1-16:0, 2-16:1) + CTP + H+ <=> diphosphate + CDP-diacylglycerol (1-16:0, 2-16:1) | mitochondrial membrane | 2.7.7.41 | CDS1 [YBR029C] | -
CDP-diacylglycerol synthase (1-16:1, 2-16:1), mitochondrial membrane | CTP + H+ + phosphatidate (1-16:1, 2-16:1) <=> diphosphate + CDP-diacylglycerol (1-16:1, 2-16:1) | mitochondrial membrane | 2.7.7.41 | CDS1 [YBR029C] | -
CDP-diacylglycerol synthase (1-18:0, 2-16:1), mitochondrial membrane | CTP + H+ + phosphatidate (1-18:0, 2-16:1) <=> diphosphate + CDP-diacylglycerol (1-18:0, 2-16:1) | mitochondrial membrane | 2.7.7.41 | CDS1 [YBR029C] | -
CDP-diacylglycerol synthase (1-18:1, 2-16:1), mitochondrial membrane | CTP + H+ + phosphatidate (1-18:1, 2-16:1) <=> diphosphate + CDP-diacylglycerol (1-18:1, 2-16:1) | mitochondrial membrane | 2.7.7.41 | CDS1 [YBR029C] | -
CDP-diacylglycerol synthase (1-16:0, 2-18:1), mitochondrial membrane | CTP + H+ + phosphatidate (1-16:0, 2-18:1) <=> diphosphate + CDP-diacylglycerol (1-16:0, 2-18:1) | mitochondrial membrane | 2.7.7.41 | CDS1 [YBR029C] | -
CDP-diacylglycerol synthase (1-16:1, 2-18:1), mitochondrial membrane | CTP + H+ + phosphatidate (1-16:1, 2-18:1) <=> diphosphate + CDP-diacylglycerol (1-16:1, 2-18:1) | mitochondrial membrane | 2.7.7.41 | CDS1 [YBR029C] | -
PS decarboxylase (1-16:0, 2-16:1), mitochondrial membrane | H+ + phosphatidyl-L-serine (1-16:0, 2-16:1) => CO2 + phosphatidylethanolamine (1-16:0, 2-16:1) | mitochondrial membrane | 4.1.1.65 | PSD1 [YNL169C] | -
PS decarboxylase (1-16:1, 2-16:1), mitochondrial membrane | H+ + phosphatidyl-L-serine (1-16:1, 2-16:1) => CO2 + phosphatidylethanolamine (1-16:1, 2-16:1) | mitochondrial membrane | 4.1.1.65 | PSD1 [YNL169C] | -
PS decarboxylase (1-18:0, 2-16:1), mitochondrial membrane | H+ + phosphatidyl-L-serine (1-18:0, 2-16:1) => CO2 + phosphatidylethanolamine (1-18:0, 2-16:1) | mitochondrial membrane | 4.1.1.65 | PSD1 [YNL169C] | -
PS decarboxylase (1-18:1, 2-16:1), mitochondrial membrane | H+ + phosphatidyl-L-serine (1-18:1, 2-16:1) => CO2 + phosphatidylethanolamine (1-18:1, 2-16:1) | mitochondrial membrane | 4.1.1.65 | PSD1 [YNL169C] | -
PS decarboxylase (1-16:0, 2-18:1), mitochondrial membrane | H+ + phosphatidyl-L-serine (1-16:0, 2-18:1) => CO2 + phosphatidylethanolamine (1-16:0, 2-18:1) | mitochondrial membrane | 4.1.1.65 | PSD1 [YNL169C] | -
PS decarboxylase (1-16:1, 2-18:1), mitochondrial membrane | H+ + phosphatidyl-L-serine (1-16:1, 2-18:1) => CO2 + phosphatidylethanolamine (1-16:1, 2-18:1) | mitochondrial membrane | 4.1.1.65 | PSD1 [YNL169C] | -
PS decarboxylase (1-18:0, 2-18:1), mitochondrial membrane | H+ + phosphatidyl-L-serine (1-18:0, 2-18:1) => CO2 + phosphatidylethanolamine (1-18:0, 2-18:1) | mitochondrial membrane | 4.1.1.65 | PSD1 [YNL169C] | -
PS decarboxylase (1-18:1, 2-18:1), mitochondrial membrane | H+ + phosphatidyl-L-serine (1-18:1, 2-18:1) => CO2 + phosphatidylethanolamine (1-18:1, 2-18:1) | mitochondrial membrane | 4.1.1.65 | PSD1 [YNL169C] | -
PS decarboxylase (1-16:0, 2-16:1), Golgi membrane | phosphatidyl-L-serine (1-16:0, 2-16:1) + H+ => CO2 + phosphatidylethanolamine (1-16:0, 2-16:1) | Golgi membrane | 4.1.1.65 | PSD2 [YGR170W] | -
PS decarboxylase (1-16:1, 2-16:1), Golgi membrane | H+ + phosphatidyl-L-serine (1-16:1, 2-16:1) => CO2 + phosphatidylethanolamine (1-16:1, 2-16:1) | Golgi membrane | 4.1.1.65 | PSD2 [YGR170W] | -
PS decarboxylase (1-18:0, 2-16:1), Golgi membrane | H+ + phosphatidyl-L-serine (1-18:0, 2-16:1) => CO2 + phosphatidylethanolamine (1-18:0, 2-16:1) | Golgi membrane | 4.1.1.65 | PSD2 [YGR170W] | -
PS decarboxylase (1-18:1, 2-16:1), Golgi membrane | H+ + phosphatidyl-L-serine (1-18:1, 2-16:1) => CO2 + phosphatidylethanolamine (1-18:1, 2-16:1) | Golgi membrane | 4.1.1.65 | PSD2 [YGR170W] | -
PS decarboxylase (1-16:0, 2-18:1), Golgi membrane | H+ + phosphatidyl-L-serine (1-16:0, 2-18:1) => CO2 + phosphatidylethanolamine (1-16:0, 2-18:1) | Golgi membrane | 4.1.1.65 | PSD2 [YGR170W] | -
PS decarboxylase (1-16:1, 2-18:1), Golgi membrane | H+ + phosphatidyl-L-serine (1-16:1, 2-18:1) => CO2 + phosphatidylethanolamine (1-16:1, 2-18:1) | Golgi membrane | 4.1.1.65 | PSD2 [YGR170W] | -
PS decarboxylase (1-18:0, 2-18:1), Golgi membrane | H+ + phosphatidyl-L-serine (1-18:0, 2-18:1) => CO2 + phosphatidylethanolamine (1-18:0, 2-18:1) | Golgi membrane | 4.1.1.65 | PSD2 [YGR170W] | -
PS decarboxylase (1-18:1, 2-18:1), Golgi membrane | H+ + phosphatidyl-L-serine (1-18:1, 2-18:1) => CO2 + phosphatidylethanolamine (1-18:1, 2-18:1) | Golgi membrane | 4.1.1.65 | PSD2 [YGR170W] | -
PS decarboxylase (1-16:0, 2-16:1), vacuolar membrane | phosphatidyl-L-serine (1-16:0, 2-16:1) + H+ => CO2 + phosphatidylethanolamine (1-16:0, 2-16:1) | vacuolar membrane | 4.1.1.65 | PSD2 [YGR170W] | -
PS decarboxylase (1-16:1, 2-16:1), vacuolar membrane | H+ + phosphatidyl-L-serine (1-16:1, 2-16:1) => CO2 + phosphatidylethanolamine (1-16:1, 2-16:1) | vacuolar membrane | 4.1.1.65 | PSD2 [YGR170W] | -
PS decarboxylase (1-18:0, 2-16:1), vacuolar membrane | H+ + phosphatidyl-L-serine (1-18:0, 2-16:1) => CO2 + phosphatidylethanolamine (1-18:0, 2-16:1) | vacuolar membrane | 4.1.1.65 | PSD2 [YGR170W] | -
PS decarboxylase (1-18:1, 2-16:1), vacuolar membrane | H+ + phosphatidyl-L-serine (1-18:1, 2-16:1) => CO2 + phosphatidylethanolamine (1-18:1, 2-16:1) | vacuolar membrane | 4.1.1.65 | PSD2 [YGR170W] | -
PS decarboxylase (1-16:0, 2-18:1), vacuolar membrane | H+ + phosphatidyl-L-serine (1-16:0, 2-18:1) => CO2 + phosphatidylethanolamine (1-16:0, 2-18:1) | vacuolar membrane | 4.1.1.65 | PSD2 [YGR170W] | -
PS decarboxylase (1-16:1, 2-18:1), vacuolar membrane | H+ + phosphatidyl-L-serine (1-16:1, 2-18:1) => CO2 + phosphatidylethanolamine (1-16:1, 2-18:1) | vacuolar membrane | 4.1.1.65 | PSD2 [YGR170W] | -
PS decarboxylase (1-18:0, 2-18:1), vacuolar membrane | H+ + phosphatidyl-L-serine (1-18:0, 2-18:1) => CO2 + phosphatidylethanolamine (1-18:0, 2-18:1) | vacuolar membrane | 4.1.1.65 | PSD2 [YGR170W] | -
PS decarboxylase (1-18:1, 2-18:1), vacuolar membrane | H+ + phosphatidyl-L-serine (1-18:1, 2-18:1) => CO2 + phosphatidylethanolamine (1-18:1, 2-18:1) | vacuolar membrane | 4.1.1.65 | PSD2 [YGR170W] | -
PC phospholipase D (1-16:0, 2-16:1), cell envelope | phosphatidylcholine (1-16:0, 2-16:1) + H2O => choline + H+ + phosphatidate (1-16:0, 2-16:1) | cell envelope | 3.1.4.4 | SPO14 [YKR031C] | -
PC phospholipase D (1-16:1, 2-16:1), cell envelope | H2O + phosphatidylcholine (1-16:1, 2-16:1) => choline + H+ + phosphatidate (1-16:1, 2-16:1) | cell envelope | 3.1.4.4 | SPO14 [YKR031C] | -
PC phospholipase D (1-18:0, 2-16:1), cell envelope | H2O + phosphatidylcholine (1-18:0, 2-16:1) => choline + H+ + phosphatidate (1-18:0, 2-16:1) | cell envelope | 3.1.4.4 | SPO14 [YKR031C] | -
PC phospholipase D (1-18:1, 2-16:1), cell envelope | H2O + phosphatidylcholine (1-18:1, 2-16:1) => choline + H+ + phosphatidate (1-18:1, 2-16:1) | cell envelope | 3.1.4.4 | SPO14 [YKR031C] | -
PC phospholipase D (1-16:0, 2-18:1), cell envelope | H2O + phosphatidylcholine (1-16:0, 2-18:1) => choline + H+ + phosphatidate (1-16:0, 2-18:1) | cell envelope | 3.1.4.4 | SPO14 [YKR031C] | -
PC phospholipase D (1-16:1, 2-18:1), cell envelope | H2O + phosphatidylcholine (1-16:1, 2-18:1) => choline + H+ + phosphatidate (1-16:1, 2-18:1) | cell envelope | 3.1.4.4 | SPO14 [YKR031C] | -
PC phospholipase D (1-18:0, 2-18:1), cell envelope | H2O + phosphatidylcholine (1-18:0, 2-18:1) => choline + H+ + phosphatidate (1-18:0, 2-18:1) | cell envelope | 3.1.4.4 | SPO14 [YKR031C] | -
PC phospholipase D (1-18:1, 2-18:1), cell envelope | H2O + phosphatidylcholine (1-18:1, 2-18:1) => choline + H+ + phosphatidate (1-18:1, 2-18:1) | cell envelope | 3.1.4.4 | SPO14 [YKR031C] | -
DGPP phosphatase (1-16:0, 2-16:1), vacuolar membrane | H2O + 1,2-diacylglycerol 3-diphosphate (1-16:0, 2-16:1) => phosphatidate (1-16:0, 2-16:1) + phosphate + H+ | vacuolar membrane | 3.1.3.4, 3.1.3.81 | DPP1 [YDR284C] | -
PA phosphatase (1-16:0, 2-16:1), vacuolar membrane | phosphatidate (1-16:0, 2-16:1) + H2O => phosphate + diglyceride (1-16:0, 2-16:1) | vacuolar membrane | 3.1.3.4, 3.1.3.81 | DPP1 [YDR284C] | -
DGPP phosphatase (1-16:1, 2-16:1), vacuolar membrane | H2O + 1,2-diacylglycerol 3-diphosphate (1-16:1, 2-16:1) => phosphate + phosphatidate (1-16:1, 2-16:1) + H+ | vacuolar membrane | 3.1.3.4, 3.1.3.81 | DPP1 [YDR284C] | -
PA phosphatase (1-16:1, 2-16:1), vacuolar membrane | H2O + phosphatidate (1-16:1, 2-16:1) => phosphate + diglyceride (1-16:1, 2-16:1) | vacuolar membrane | 3.1.3.4, 3.1.3.81 | DPP1 [YDR284C] | -
DGPP phosphatase (1-18:0, 2-16:1), vacuolar membrane | H2O + 1,2-diacylglycerol 3-diphosphate (1-18:0, 2-16:1) => phosphate + phosphatidate (1-18:0, 2-16:1) + H+ | vacuolar membrane | 3.1.3.4, 3.1.3.81 | DPP1 [YDR284C] | -
PA phosphatase (1-18:0, 2-16:1), vacuolar membrane | H2O + phosphatidate (1-18:0, 2-16:1) => phosphate + diglyceride (1-18:0, 2-16:1) | vacuolar membrane | 3.1.3.4, 3.1.3.81 | DPP1 [YDR284C] | -
DGPP phosphatase (1-18:1, 2-16:1), vacuolar membrane | H2O + 1,2-diacylglycerol 3-diphosphate (1-18:1, 2-16:1) => phosphate + phosphatidate (1-18:1, 2-16:1) + H+ | vacuolar membrane | 3.1.3.4, 3.1.3.81 | DPP1 [YDR284C] | -
PA phosphatase (1-18:1, 2-16:1), vacuolar membrane | H2O + phosphatidate (1-18:1, 2-16:1) => phosphate + diglyceride (1-18:1, 2-16:1) | vacuolar membrane | 3.1.3.4, 3.1.3.81 | DPP1 [YDR284C] | -
DGPP phosphatase (1-16:0, 2-18:1), vacuolar membrane | H2O + 1,2-diacylglycerol 3-diphosphate (1-16:0, 2-18:1) => phosphate + phosphatidate (1-16:0, 2-18:1) + H+ | vacuolar membrane | 3.1.3.4, 3.1.3.81 | DPP1 [YDR284C] | -
PA phosphatase (1-16:0, 2-18:1), vacuolar membrane | H2O + phosphatidate (1-16:0, 2-18:1) => phosphate + diglyceride (1-16:0, 2-18:1) | vacuolar membrane | 3.1.3.4, 3.1.3.81 | DPP1 [YDR284C] | -
DGPP phosphatase (1-16:1, 2-18:1), vacuolar membrane | H2O + 1,2-diacylglycerol 3-diphosphate (1-16:1, 2-18:1) => phosphate + phosphatidate (1-16:1, 2-18:1) + H+ | vacuolar membrane | 3.1.3.4, 3.1.3.81 | DPP1 [YDR284C] | -
PA phosphatase (1-16:1, 2-18:1), vacuolar membrane | H2O + phosphatidate (1-16:1, 2-18:1) => phosphate + diglyceride (1-16:1, 2-18:1) | vacuolar membrane | 3.1.3.4, 3.1.3.81 | DPP1 [YDR284C] | -
DGPP phosphatase (1-18:0, 2-18:1), vacuolar membrane | H2O + 1,2-diacylglycerol 3-diphosphate (1-18:0, 2-18:1) => phosphate + phosphatidate (1-18:0, 2-18:1) + H+ | vacuolar membrane | 3.1.3.4, 3.1.3.81 | DPP1 [YDR284C] | -
PA phosphatase (1-18:0, 2-18:1), vacuolar membrane | H2O + phosphatidate (1-18:0, 2-18:1) => phosphate + diglyceride (1-18:0, 2-18:1) | vacuolar membrane | 3.1.3.4, 3.1.3.81 | DPP1 [YDR284C] | -
DGPP phosphatase (1-18:1, 2-18:1), vacuolar membrane | H2O + 1,2-diacylglycerol 3-diphosphate (1-18:1, 2-18:1) => phosphate + phosphatidate (1-18:1, 2-18:1) + H+ | vacuolar membrane | 3.1.3.4, 3.1.3.81 | DPP1 [YDR284C] | -
PA phosphatase (1-18:1, 2-18:1), vacuolar membrane | H2O + phosphatidate (1-18:1, 2-18:1) => phosphate + diglyceride (1-18:1, 2-18:1) | vacuolar membrane | 3.1.3.4, 3.1.3.81 | DPP1 [YDR284C] | -
lysoPA phosphatase (16:0), vacuolar membrane | H2O + 1-acyl-sn-glycerol 3-phosphate (16:0) => phosphate + 1-monoglyceride (16:0) | vacuolar membrane | 3.1.3.4, 3.1.3.81 | DPP1 [YDR284C] | -
lysoPA phosphatase (16:1), vacuolar membrane | H2O + 1-acyl-sn-glycerol 3-phosphate (16:1) => phosphate + 1-monoglyceride (16:1) | vacuolar membrane | 3.1.3.4, 3.1.3.81 | DPP1 [YDR284C] | -
lysoPA phosphatase (18:0), vacuolar membrane | H2O + 1-acyl-sn-glycerol 3-phosphate (18:0) => phosphate + 1-monoglyceride (18:0) | vacuolar membrane | 3.1.3.4, 3.1.3.81 | DPP1 [YDR284C] | -
lysoPA phosphatase (18:1), vacuolar membrane | H2O + 1-acyl-sn-glycerol 3-phosphate (18:1) => phosphate + 1-monoglyceride (18:1) | vacuolar membrane | 3.1.3.4, 3.1.3.81 | DPP1 [YDR284C] | -
TAG lipase (1-16:0, 2-16:1, 3-16:0), lipid particle | triglyceride (1-16:0, 2-16:1, 3-16:0) + H2O => H+ + palmitate + diglyceride (1-16:0, 2-16:1) | lipid particle | 3.1.1.-, 3.1.1.3 | LDH1 [YBR204C] or TGL4 [YKR089C] or TGL3 [YMR313C] or TGL5 [YOR081C] or ATG15 [YCR068W] | -
TAG lipase (1-16:0, 2-16:1, 3-16:1), lipid particle | triglyceride (1-16:0, 2-16:1, 3-16:1) + H2O => H+ + palmitoleate + diglyceride (1-16:0, 2-16:1) | lipid particle | 3.1.1.-, 3.1.1.3 | LDH1 [YBR204C] or TGL4 [YKR089C] or TGL3 [YMR313C] or TGL5 [YOR081C] | -
TAG lipase (1-16:0, 2-16:1, 3-18:0), lipid particle | triglyceride (1-16:0, 2-16:1, 3-18:0) + H2O => H+ + stearate + diglyceride (1-16:0, 2-16:1) | lipid particle | 3.1.1.-, 3.1.1.3 | LDH1 [YBR204C] or TGL4 [YKR089C] or TGL3 [YMR313C] or TGL5 [YOR081C] | -
TAG lipase (1-16:0, 2-16:1, 3-18:1), lipid particle | triglyceride (1-16:0, 2-16:1, 3-18:1) + H2O => H+ + oleate + diglyceride (1-16:0, 2-16:1) | lipid particle | 3.1.1.-, 3.1.1.3 | LDH1 [YBR204C] or TGL4 [YKR089C] or TGL3 [YMR313C] or TGL5 [YOR081C] | -
TAG lipase (1-16:1, 2-16:1, 3-16:0), lipid particle | triglyceride (1-16:1, 2-16:1, 3-16:0) + H2O => H+ + palmitate + diglyceride (1-16:1, 2-16:1) | lipid particle | 3.1.1.-, 3.1.1.3 | LDH1 [YBR204C] or TGL4 [YKR089C] or TGL3 [YMR313C] or TGL5 [YOR081C] | -
TAG lipase (1-16:1, 2-16:1, 3-16:1), lipid particle | triglyceride (1-16:1, 2-16:1, 3-16:1) + H2O => H+ + palmitoleate + diglyceride (1-16:1, 2-16:1) | lipid particle | 3.1.1.-, 3.1.1.3 | LDH1 [YBR204C] or TGL4 [YKR089C] or TGL3 [YMR313C] or TGL5 [YOR081C] | -
TAG lipase (1-16:1, 2-16:1, 3-18:0), lipid particle | triglyceride (1-16:1, 2-16:1, 3-18:0) + H2O => H+ + stearate + diglyceride (1-16:1, 2-16:1) | lipid particle | 3.1.1.-, 3.1.1.3 | LDH1 [YBR204C] or TGL4 [YKR089C] or TGL3 [YMR313C] or TGL5 [YOR081C] | -
TAG lipase (1-16:1, 2-16:1, 3-18:1), lipid particle | triglyceride (1-16:1, 2-16:1, 3-18:1) + H2O => H+ + oleate + diglyceride (1-16:1, 2-16:1) | lipid particle | 3.1.1.-, 3.1.1.3 | LDH1 [YBR204C] or TGL4 [YKR089C] or TGL3 [YMR313C] or TGL5 [YOR081C] | -
TAG lipase (1-18:0, 2-16:1, 3-16:0), lipid particle | triglyceride (1-18:0, 2-16:1, 3-16:0) + H2O => H+ + palmitate + diglyceride (1-18:0, 2-16:1) | lipid particle | 3.1.1.-, 3.1.1.3 | LDH1 [YBR204C] or TGL4 [YKR089C] or TGL3 [YMR313C] or TGL5 [YOR081C] | -
TAG lipase (1-18:0, 2-16:1, 3-16:1), lipid particle | triglyceride (1-18:0, 2-16:1, 3-16:1) + H2O => H+ + palmitoleate + diglyceride (1-18:0, 2-16:1) | lipid particle | 3.1.1.-, 3.1.1.3 | LDH1 [YBR204C] or TGL4 [YKR089C] or TGL3 [YMR313C] or TGL5 [YOR081C] | -
TAG lipase (1-18:0, 2-16:1, 3-18:0), lipid particle | triglyceride (1-18:0, 2-16:1, 3-18:0) + H2O => H+ + stearate + diglyceride (1-18:0, 2-16:1) | lipid particle | 3.1.1.-, 3.1.1.3 | LDH1 [YBR204C] or TGL4 [YKR089C] or TGL3 [YMR313C] or TGL5 [YOR081C] | -
TAG lipase (1-18:0, 2-16:1, 3-18:1), lipid particle | triglyceride (1-18:0, 2-16:1, 3-18:1) + H2O => H+ + oleate + diglyceride (1-18:0, 2-16:1) | lipid particle | 3.1.1.-, 3.1.1.3 | LDH1 [YBR204C] or TGL4 [YKR089C] or TGL3 [YMR313C] or TGL5 [YOR081C] | -
TAG lipase (1-18:1, 2-16:1, 3-16:0), lipid particle | triglyceride (1-18:1, 2-16:1, 3-16:0) + H2O => H+ + palmitate + diglyceride (1-18:1, 2-16:1) | lipid particle | 3.1.1.-, 3.1.1.3 | LDH1 [YBR204C] or TGL4 [YKR089C] or TGL3 [YMR313C] or TGL5 [YOR081C] | -
TAG lipase (1-18:1, 2-16:1, 3-16:1), lipid particle | triglyceride (1-18:1, 2-16:1, 3-16:1) + H2O => H+ + palmitoleate + diglyceride (1-18:1, 2-16:1) | lipid particle | 3.1.1.-, 3.1.1.3 | LDH1 [YBR204C] or TGL4 [YKR089C] or TGL3 [YMR313C] or TGL5 [YOR081C] | -
TAG lipase (1-18:1, 2-16:1, 3-18:0), lipid particle | triglyceride (1-18:1, 2-16:1, 3-18:0) + H2O => H+ + stearate + diglyceride (1-18:1, 2-16:1) | lipid particle | 3.1.1.-, 3.1.1.3 | LDH1 [YBR204C] or TGL4 [YKR089C] or TGL3 [YMR313C] or TGL5 [YOR081C] | -
TAG lipase (1-18:1, 2-16:1, 3-18:1), lipid particle | triglyceride (1-18:1, 2-16:1, 3-18:1) + H2O => H+ + oleate + diglyceride (1-18:1, 2-16:1) | lipid particle | 3.1.1.-, 3.1.1.3 | LDH1 [YBR204C] or TGL4 [YKR089C] or TGL3 [YMR313C] or TGL5 [YOR081C] | -
TAG lipase (1-16:0, 2-18:1, 3-16:0), lipid particle | triglyceride (1-16:0, 2-18:1, 3-16:0) + H2O => H+ + palmitate + diglyceride (1-16:0, 2-18:1) | lipid particle | 3.1.1.-, 3.1.1.3 | LDH1 [YBR204C] or TGL4 [YKR089C] or TGL3 [YMR313C] or TGL5 [YOR081C] | -
TAG lipase (1-16:0, 2-18:1, 3-16:1), lipid particle | triglyceride (1-16:0, 2-18:1, 3-16:1) + H2O => H+ + palmitoleate + diglyceride (1-16:0, 2-18:1) | lipid particle | 3.1.1.-, 3.1.1.3 | LDH1 [YBR204C] or TGL4 [YKR089C] or TGL3 [YMR313C] or TGL5 [YOR081C] | -
TAG lipase (1-16:0, 2-18:1, 3-18:0), lipid particle | triglyceride (1-16:0, 2-18:1, 3-18:0) + H2O => H+ + stearate + diglyceride (1-16:0, 2-18:1) | lipid particle | 3.1.1.-, 3.1.1.3 | LDH1 [YBR204C] or TGL4 [YKR089C] or TGL3 [YMR313C] or TGL5 [YOR081C] | -
TAG lipase (1-16:0, 2-18:1, 3-18:1), lipid particle | triglyceride (1-16:0, 2-18:1, 3-18:1) + H2O => H+ + oleate + diglyceride (1-16:0, 2-18:1) | lipid particle | 3.1.1.-, 3.1.1.3 | LDH1 [YBR204C] or TGL4 [YKR089C] or TGL3 [YMR313C] or TGL5 [YOR081C] | -
TAG lipase (1-16:1, 2-18:1, 3-16:0), lipid particle | triglyceride (1-16:1, 2-18:1, 3-16:0) + H2O => H+ + palmitate + diglyceride (1-16:1, 2-18:1) | lipid particle | 3.1.1.-, 3.1.1.3 | LDH1 [YBR204C] or TGL4 [YKR089C] or TGL3 [YMR313C] or TGL5 [YOR081C] | -
TAG lipase (1-16:1, 2-18:1, 3-16:1), lipid particle | triglyceride (1-16:1, 2-18:1, 3-16:1) + H2O => H+ + palmitoleate + diglyceride (1-16:1, 2-18:1) | lipid particle | 3.1.1.-, 3.1.1.3 | LDH1 [YBR204C] or TGL4 [YKR089C] or TGL3 [YMR313C] or TGL5 [YOR081C] | -
TAG lipase (1-16:1, 2-18:1, 3-18:0), lipid particle | triglyceride (1-16:1, 2-18:1, 3-18:0) + H2O => H+ + stearate + diglyceride (1-16:1, 2-18:1) | lipid particle | 3.1.1.-, 3.1.1.3 | LDH1 [YBR204C] or TGL4 [YKR089C] or TGL3 [YMR313C] or TGL5 [YOR081C] | -
TAG lipase (1-16:1, 2-18:1, 3-18:1), lipid particle | triglyceride (1-16:1, 2-18:1, 3-18:1) + H2O => H+ + oleate + diglyceride (1-16:1, 2-18:1) | lipid particle | 3.1.1.-, 3.1.1.3 | LDH1 [YBR204C] or TGL4 [YKR089C] or TGL3 [YMR313C] or TGL5 [YOR081C] | -
TAG lipase (1-18:0, 2-18:1, 3-16:0), lipid particle | triglyceride (1-18:0, 2-18:1, 3-16:0) + H2O => H+ + palmitate + diglyceride (1-18:0, 2-18:1) | lipid particle | 3.1.1.-, 3.1.1.3 | LDH1 [YBR204C] or TGL4 [YKR089C] or TGL3 [YMR313C] or TGL5 [YOR081C] | -
TAG lipase (1-18:0, 2-18:1, 3-16:1), lipid particle | triglyceride (1-18:0, 2-18:1, 3-16:1) + H2O => H+ + palmitoleate + diglyceride (1-18:0, 2-18:1) | lipid particle | 3.1.1.-, 3.1.1.3 | LDH1 [YBR204C] or TGL4 [YKR089C] or TGL3 [YMR313C] or TGL5 [YOR081C] | -
TAG lipase (1-18:0, 2-18:1, 3-18:0), lipid particle | triglyceride (1-18:0, 2-18:1, 3-18:0) + H2O => H+ + stearate + diglyceride (1-18:0, 2-18:1) | lipid particle | 3.1.1.-, 3.1.1.3 | LDH1 [YBR204C] or TGL4 [YKR089C] or TGL3 [YMR313C] or TGL5 [YOR081C] | -
TAG lipase (1-18:0, 2-18:1, 3-18:1), lipid particle | triglyceride (1-18:0, 2-18:1, 3-18:1) + H2O => H+ + oleate + diglyceride (1-18:0, 2-18:1) | lipid particle | 3.1.1.-, 3.1.1.3 | LDH1 [YBR204C] or TGL4 [YKR089C] or TGL3 [YMR313C] or TGL5 [YOR081C] | -
TAG lipase (1-18:1, 2-18:1, 3-16:0), lipid particle | triglyceride (1-18:1, 2-18:1, 3-16:0) + H2O => H+ + palmitate + diglyceride (1-18:1, 2-18:1) | lipid particle | 3.1.1.-, 3.1.1.3 | LDH1 [YBR204C] or TGL4 [YKR089C] or TGL3 [YMR313C] or TGL5 [YOR081C] | -
TAG lipase (1-18:1, 2-18:1, 3-16:1), lipid particle | triglyceride (1-18:1, 2-18:1, 3-16:1) + H2O => H+ + palmitoleate + diglyceride (1-18:1, 2-18:1) | lipid particle | 3.1.1.-, 3.1.1.3 | LDH1 [YBR204C] or TGL4 [YKR089C] or TGL3 [YMR313C] or TGL5 [YOR081C] | -
TAG lipase (1-18:1, 2-18:1, 3-18:0), lipid particle | triglyceride (1-18:1, 2-18:1, 3-18:0) + H2O => H+ + stearate + diglyceride (1-18:1, 2-18:1) | lipid particle | 3.1.1.-, 3.1.1.3 | LDH1 [YBR204C] or TGL4 [YKR089C] or TGL3 [YMR313C] or TGL5 [YOR081C] | -
TAG lipase (1-18:1, 2-18:1, 3-18:1), lipid particle | triglyceride (1-18:1, 2-18:1, 3-18:1) + H2O => H+ + oleate + diglyceride (1-18:1, 2-18:1) | lipid particle | 3.1.1.-, 3.1.1.3 | LDH1 [YBR204C] or TGL4 [YKR089C] or TGL3 [YMR313C] or TGL5 [YOR081C] | -
PC phospholipase A2 (1-16:0, 2-16:1), lipid particle | H2O + phosphatidylcholine (1-16:0, 2-16:1) => H+ + palmitoleate + 1-acylglycerophosphocholine (16:0) | lipid particle | 3.1.1.3 | TGL4 [YKR089C] | -
PC phospholipase A2 (1-16:1, 2-16:1), lipid particle | H2O + phosphatidylcholine (1-16:1, 2-16:1) => H+ + palmitoleate + 1-acylglycerophosphocholine (16:1) | lipid particle | 3.1.1.3 | TGL4 [YKR089C] | -
PC phospholipase A2 (1-18:0, 2-16:1), lipid particle | H2O + phosphatidylcholine (1-18:0, 2-16:1) => H+ + palmitoleate + 1-acylglycerophosphocholine (18:0) | lipid particle | 3.1.1.3 | TGL4 [YKR089C] | -
PC phospholipase A2 (1-18:1, 2-16:1), lipid particle | H2O + phosphatidylcholine (1-18:1, 2-16:1) => H+ + palmitoleate + 1-acylglycerophosphocholine (18:1) | lipid particle | 3.1.1.3 | TGL4 [YKR089C] | -
PC phospholipase A2 (1-16:0, 2-18:1), lipid particle | H2O + phosphatidylcholine (1-16:0, 2-18:1) => H+ + oleate + 1-acylglycerophosphocholine (16:0) | lipid particle | 3.1.1.3 | TGL4 [YKR089C] | -
PC phospholipase A2 (1-16:1, 2-18:1), lipid particle | H2O + phosphatidylcholine (1-16:1, 2-18:1) => H+ + oleate + 1-acylglycerophosphocholine (16:1) | lipid particle | 3.1.1.3 | TGL4 [YKR089C] | -
PC phospholipase A2 (1-18:0, 2-18:1), lipid particle | H2O + phosphatidylcholine (1-18:0, 2-18:1) => H+ + oleate + 1-acylglycerophosphocholine (18:0) | lipid particle | 3.1.1.3 | TGL4 [YKR089C] | -
PC phospholipase A2 (1-18:1, 2-18:1), lipid particle | H2O + phosphatidylcholine (1-18:1, 2-18:1) => H+ + oleate + 1-acylglycerophosphocholine (18:1) | lipid particle | 3.1.1.3 | TGL4 [YKR089C] | -
PE phospholipase A2 (1-16:0, 2-16:1), lipid particle | H2O + phosphatidylethanolamine (1-16:0, 2-16:1) => H+ + palmitoleate + 1-acylglycerophosphoethanolamine (16:0) | lipid particle | 3.1.1.3 | TGL4 [YKR089C] | -
PE phospholipase A2 (1-16:1, 2-16:1), lipid particle | H2O + phosphatidylethanolamine (1-16:1, 2-16:1) => H+ + palmitoleate + 1-acylglycerophosphoethanolamine (16:1) | lipid particle | 3.1.1.3 | TGL4 [YKR089C] | -
PE phospholipase A2 (1-18:0, 2-16:1), lipid particle | H2O + phosphatidylethanolamine (1-18:0, 2-16:1) => H+ + palmitoleate + 1-acylglycerophosphoethanolamine (18:0) | lipid particle | 3.1.1.3 | TGL4 [YKR089C] | -
PE phospholipase A2 (1-18:1, 2-16:1), lipid particle | H2O + phosphatidylethanolamine (1-18:1, 2-16:1) => H+ + palmitoleate + 1-acylglycerophosphoethanolamine (18:1) | lipid particle | 3.1.1.3 | TGL4 [YKR089C] | -
PE phospholipase A2 (1-16:0, 2-18:1), lipid particle | H2O + phosphatidylethanolamine (1-16:0, 2-18:1) => H+ + oleate + 1-acylglycerophosphoethanolamine (16:0) | lipid particle | 3.1.1.3 | TGL4 [YKR089C] | -
PE phospholipase A2 (1-16:1, 2-18:1), lipid particle | H2O + phosphatidylethanolamine (1-16:1, 2-18:1) => H+ + oleate + 1-acylglycerophosphoethanolamine (16:1) | lipid particle | 3.1.1.3 | TGL4 [YKR089C] | -
PE phospholipase A2 (1-18:0, 2-18:1), lipid particle | H2O + phosphatidylethanolamine (1-18:0, 2-18:1) => H+ + oleate + 1-acylglycerophosphoethanolamine (18:0) | lipid particle | 3.1.1.3 | TGL4 [YKR089C] | -
PE phospholipase A2 (1-18:1, 2-18:1), lipid particle | H2O + phosphatidylethanolamine (1-18:1, 2-18:1) => H+ + oleate + 1-acylglycerophosphoethanolamine (18:1) | lipid particle | 3.1.1.3 | TGL4 [YKR089C] | -
raffinose invertase | raffinose => D-fructose + melibiose | extracellular | 5.3.1.16 | HIS6 [YIL020C] | -
asparagine synthase (glutamine-hydrolysing) | ATP + H2O + L-aspartate + L-glutamine => AMP + diphosphate + H+ + L-asparagine + L-glutamate | cytoplasm | 6.3.5.4 | ASN2 [YGR124W] or ASN1 [YPR145W] | -
L-asparaginase | H2O + L-asparagine => ammonium + L-aspartate | cytoplasm | 3.5.1.1 | ASP1 [YDR321W] | -
aspartate kinase | ATP + L-aspartate => 4-phospho-L-aspartate + ADP | cytoplasm | 2.7.2.4 | HOM3 [YER052C] | -
aspartate-semialdehyde dehydrogenase | 4-phospho-L-aspartate + H+ + NADPH => L-aspartate 4-semialdehyde + NADP(+) + phosphate | cytoplasm | 1.2.1.11 | HOM2 [YDR158W] | -
homoserine dehydrogenase (NADH) | H+ + L-aspartate 4-semialdehyde + NADH => L-homoserine + NAD | cytoplasm | 1.1.1.3 | HOM6 [YJR139C] | -
homoserine kinase | ATP + L-homoserine => ADP + H+ + O-phospho-L-homoserine | cytoplasm | 2.7.1.39 | THR1 [YHR025W] | -
threonine synthase | H2O + O-phospho-L-homoserine => L-threonine + phosphate | cytoplasm | 4.2.3.1 | THR4 [YCR053W] | -
L-threonine deaminase | L-threonine => 2-oxobutanoate + ammonium | cytoplasm | 4.3.1.17, 4.3.1.19 | CHA1 [YCL064C] | -
threonine aldolase | L-threonine => acetaldehyde + L-glycine | cytoplasm | 4.1.2.48 | GLY1 [YEL046C] | -
homoserine dehydrogenase (NADP) | H+ + L-aspartate 4-semialdehyde + NADPH => L-homoserine + NADP(+) | cytoplasm | 1.1.1.3 | HOM6 [YJR139C] | -
glycerol-3-phosphate dehydrogenase (fad) | FAD + glycerol 3-phosphate => dihydroxyacetone phosphate + FADH2 | mitochondrion | 1.1.5.3 | GUT2 [YIL155C] | -
glycerol-3-phosphate dehydrogenase (NAD) | dihydroxyacetone phosphate + H+ + NADH => glycerol 3-phosphate + NAD | mitochondrion | 1.1.1.8 | GPD2 [YOL059W] | -

Subsystem: Biosynthesis of secondary metabolites